AGORA2 Staphylococcus epidermidis NIHLM061: Transport, extracellular
Organism: Staphylococcus epidermidis NIHLM061
173 reactions and 125 genes.

1. 2-Oxobutanoate transport via proton symport, reversible
   2-Oxobutanoate [extracellular space] + H+ [extracellular space] ⇌ 2-Oxobutanoate [cytosol] + H+ [cytosol]

2. Acetaldehyde Reversible Transport
   Acetaldehyde [extracellular space] ⇌ Acetaldehyde [cytosol]

3. N-Acetyl-D-glucosamine transport via PEP:Pyr PTS, EC 2.7.1.69
   N-acetyl-D-glucosamine [extracellular space] + Phosphoenolpyruvate [cytosol] → N-acetyl-D-glucosamine 6-phosphate(2-) [cytosol] + Pyruvate [cytosol]
   Genes: HMPREF9990_RS09835 and HMPREF9990_RS09835 and unknown gene and HMPREF9990_RS06905

4. R acetoin diffusion
   (R)-Acetoin [extracellular space] ⇌ (R)-Acetoin [cytosol]

5. acetate transporter
   Acetate [extracellular space] ⇌ Acetate [cytosol]

6. Adenosine Transport Cnt3
   Adenosine [extracellular space] + H+ [extracellular space] ⇌ Adenosine [cytosol] + H+ [cytosol]
   Genes: HMPREF9990_RS04355

7. Adenosylcobalamin transport via ABC system
   Adenosylcobalamin [extracellular space] + ATP [cytosol] + H2O [cytosol] → Adenosylcobalamin [cytosol] + ADP [cytosol] + H+ [cytosol] + phosphate [cytosol]
   Genes: 979204.3.1445_55.peg or 979204.3.1562_55.peg

8. 2-oxoglutarate reversible transport via symport
   2-Oxoglutarate [extracellular space] + H+ [extracellular space] ⇌ 2-Oxoglutarate [cytosol] + H+ [cytosol]
   Genes: HMPREF9990_RS01430

9. L-alanyl-L-aspartate transport via ABC system
   L-alanyl-L-aspartate [extracellular space] + ATP [cytosol] + H2O [cytosol] → ADP [cytosol] + L-alanyl-L-aspartate [cytosol] + H+ [cytosol] + phosphate [cytosol]
   Genes: HMPREF9990_RS06310 or HMPREF9990_RS06300 or HMPREF9990_RS06305 or HMPREF9990_RS01215 or HMPREF9990_RS06315

10. L-alanyl-L-glutamine transport via ABC system
   L-alanyl-L-glutamine [extracellular space] + ATP [cytosol] + H2O [cytosol] → ADP [cytosol] + L-alanyl-L-glutamine [cytosol] + H+ [cytosol] + phosphate [cytosol]
   Genes: HMPREF9990_RS06310 or HMPREF9990_RS06300 or HMPREF9990_RS06305 or HMPREF9990_RS01215 or HMPREF9990_RS06315

11. L-alanyl-L-glutamate transport via ABC system
   L-alanyl-L-glutamate [extracellular space] + ATP [cytosol] + H2O [cytosol] → ADP [cytosol] + L-alanyl-L-glutamate [cytosol] + H+ [cytosol] + phosphate [cytosol]
   Genes: HMPREF9990_RS06310 or HMPREF9990_RS06300 or HMPREF9990_RS06305 or HMPREF9990_RS01215 or HMPREF9990_RS06315

12. L-alanylglycine transport via ABC system
   L-alanylglycine [extracellular space] + ATP [cytosol] + H2O [cytosol] → ADP [cytosol] + L-alanylglycine [cytosol] + H+ [cytosol] + phosphate [cytosol]
   Genes: HMPREF9990_RS06310 or HMPREF9990_RS06300 or HMPREF9990_RS06305 or HMPREF9990_RS01215 or HMPREF9990_RS06315

13. L-alanyl-L-histidine transport via ABC system
   L-alanyl-L-histidine [extracellular space] + ATP [cytosol] + H2O [cytosol] → ADP [cytosol] + L-alanyl-L-histidine [cytosol] + H+ [cytosol] + phosphate [cytosol]
   Genes: HMPREF9990_RS06310 or HMPREF9990_RS06300 or HMPREF9990_RS06305 or HMPREF9990_RS01215 or HMPREF9990_RS06315

14. L-alanyl-L-leucine transport via ABC system
   L-alanyl-L-leucine [extracellular space] + ATP [cytosol] + H2O [cytosol] → ADP [cytosol] + L-alanyl-L-leucine [cytosol] + H+ [cytosol] + phosphate [cytosol]
   Genes: HMPREF9990_RS06310 or HMPREF9990_RS06300 or HMPREF9990_RS06305 or HMPREF9990_RS01215 or HMPREF9990_RS06315

15. Transport of Alanine via Pat4
   L-alanine [extracellular space] ⇌ L-alanine [cytosol]
   Genes: 979204.3.445.peg or 979204.3.1855.peg or 979204.3.1973.peg

16. L-alanyl-L-threonine transport via ABC system
   L-alanyl-L-threonine [extracellular space] + ATP [cytosol] + H2O [cytosol] → ADP [cytosol] + L-alanyl-L-threonine [cytosol] + H+ [cytosol] + phosphate [cytosol]
   Genes: HMPREF9990_RS06310 or HMPREF9990_RS06300 or HMPREF9990_RS06305 or HMPREF9990_RS01215 or HMPREF9990_RS06315

17. L-alanine transport in via proton symport
   L-alanine [extracellular space] + H+ [extracellular space] → L-alanine [cytosol] + H+ [cytosol]
   Genes: HMPREF9990_RS08120

18. arbutin transport via PEP:Pyr PTS
   Arbutin [extracellular space] + Phosphoenolpyruvate [cytosol] → Arbutin 6-phosphate [cytosol] + Pyruvate [cytosol]
   Genes: unknown genes and HMPREF9990_RS06905

19. L-arabinose transport via ABC system, EC 3.6.3.17
   L-arabinose [extracellular space] + ATP [cytosol] + H2O [cytosol] → ADP [cytosol] + L-arabinose [cytosol] + H+ [cytosol] + phosphate [cytosol]
   Genes: HMPREF9990_RS08440

20. arsenobetaine transport in via ABC system
   Arsenobetaine [extracellular space] + ATP [cytosol] + H2O [cytosol] → ADP [cytosol] + Arsenobetaine [cytosol] + H+ [cytosol] + phosphate [cytosol]
   Genes: unknown gene and HMPREF9990_RS05415 and unknown gene

21. arsenobetaine transport in via proton symport
   Arsenobetaine [extracellular space] + H+ [extracellular space] ⇌ Arsenobetaine [cytosol] + H+ [cytosol]
   Genes: HMPREF9990_RS08085 or HMPREF9990_RS01460

22. arsenite transport via diffusion
   arsenite [extracellular space] ⇌ arsenite [cytosol]
   Genes: HMPREF9990_RS00970 or HMPREF9990_RS04595

23. Arsenate transport via permease
   arsenate [extracellular space] ⇌ arsenate [cytosol]
   Genes: HMPREF9990_RS04595 or HMPREF9990_RS00970

24. L-aspartate reversible transport via proton symport
   L-aspartate [extracellular space] + H+ [extracellular space] ⇌ L-aspartate [cytosol] + H+ [cytosol]
   Genes: HMPREF9990_RS03020

25. Biotin transport via ABC system
   ATP [cytosol] + Biotin [extracellular space] + H2O [cytosol] → ADP [cytosol] + Biotin [cytosol] + H+ [cytosol] + phosphate [cytosol]
   Genes: 979204.3.1717_16.peg

26. Benzamide transport via proton symport
   Benzamide [extracellular space] + H+ [extracellular space] ⇌ Benzamide [cytosol] + H+ [cytosol]

27. beta-glucuronidase reaction product export Benzoate
   benzoate [cytosol] → benzoate [extracellular space]

28. Calcium transport via proton antiport, irreversible
   calcium(2+) [extracellular space] + H+ [cytosol] → calcium(2+) [cytosol] + H+ [extracellular space]

29. cadmium transport out via ABC system, EC 3.6.3.3, 3.6.3.46
   ATP [cytosol] + Cadmium [cytosol] + H2O [cytosol] → ADP [cytosol] + Cadmium [extracellular space] + H+ [cytosol] + phosphate [cytosol]
   Genes: HMPREF9990_RS00935

30. L-cysteinylglycine transport via ABC system
   ATP [cytosol] + L-cysteinylglycine [extracellular space] + H2O [cytosol] → ADP [cytosol] + L-cysteinylglycine [cytosol] + H+ [cytosol] + phosphate [cytosol]
   Genes: HMPREF9990_RS06310 or HMPREF9990_RS06300 or HMPREF9990_RS06305 or HMPREF9990_RS01215 or HMPREF9990_RS06315

31. choline transport via ABC system
   ATP [cytosol] + Choline [extracellular space] + H2O [cytosol] → ADP [cytosol] + Choline [cytosol] + H+ [cytosol] + phosphate [cytosol]
   Genes: ((HMPREF9990_RS01295 or HMPREF9990_RS02780) and (HMPREF9990_RS02795 or HMPREF9990_RS01310) and (HMPREF9990_RS01305 or HMPREF9990_RS02790) and (HMPREF9990_RS02785 or HMPREF9990_RS01300)) or HMPREF9990_RS05420

32. choline transport via proton symport, reversible
   Choline [extracellular space] + H+ [extracellular space] ⇌ Choline [cytosol] + H+ [cytosol]
   Genes: HMPREF9990_RS02090

33. Choline ABC transport
   ATP [cytosol] + Choline sulfate [extracellular space] + H2O [cytosol] → ADP [cytosol] + Choline sulfate [cytosol] + H+ [cytosol] + phosphate [cytosol]
   Genes: (HMPREF9990_RS01295 or HMPREF9990_RS02780) and (HMPREF9990_RS01310 or HMPREF9990_RS02795) and (HMPREF9990_RS02790 or HMPREF9990_RS01305) and (HMPREF9990_RS02785 or HMPREF9990_RS01300)

34. CO2 Transporter via Diffusion
   CO2 [extracellular space] ⇌ CO2 [cytosol]

35. cobalt transport in/out via permease (no H+)
   Co2+ [cytosol] ⇌ Co2+ [extracellular space]
   Genes: HMPREF9990_RS03050 or HMPREF9990_RS03185

36. L-carnitine transport via ABC system
   ATP [cytosol] + L-Carnitine [extracellular space] + H2O [cytosol] → ADP [cytosol] + L-Carnitine [cytosol] + H+ [cytosol] + phosphate [cytosol]
   Genes: (HMPREF9990_RS02795 or HMPREF9990_RS01310) and (HMPREF9990_RS02780 or HMPREF9990_RS01295) and (HMPREF9990_RS01300 or HMPREF9990_RS02785) and (HMPREF9990_RS01305 or HMPREF9990_RS02790)

37. Crotono-betaine ABC transport
   ATP [cytosol] + crotonobetaine [extracellular space] + H2O [cytosol] → ADP [cytosol] + crotonobetaine [cytosol] + H+ [cytosol] + phosphate [cytosol]
   Genes: HMPREF9990_RS05415 and unknown genes

38. L-cysteine reversible transport via proton symport
   L-cysteine [extracellular space] + H+ [extracellular space] ⇌ L-cysteine [cytosol] + H+ [cytosol]

39. Cytidine Transport in via Proton Symport, Reversible
   Cytidine [extracellular space] + H+ [extracellular space] ⇌ Cytidine [cytosol] + H+ [cytosol]
   Genes: HMPREF9990_RS04355

40. diacetyl transport out via proton antiport
   Diacetyl [cytosol] + H+ [extracellular space] → Diacetyl [extracellular space] + H+ [cytosol]

41. deoxyadenosine transport in via proton symport reversible
   2-deoxyadenosine [extracellular space] + H+ [extracellular space] ⇌ 2-deoxyadenosine [cytosol] + H+ [cytosol]
   Genes: HMPREF9990_RS04355 and unknown gene

42. D-Alanine Transport via Proton Symport
   D-alanine [extracellular space] + H+ [extracellular space] ⇌ D-alanine [cytosol] + H+ [cytosol]
   Genes: (HMPREF9990_RS02250 or HMPREF9990_RS02845 or HMPREF9990_RS09695) or HMPREF9990_RS08120 or (unknown gene and (HMPREF9990_RS09695 or HMPREF9990_RS02250 or HMPREF9990_RS02845))

43. deoxycytidine transport in via proton symport reversible
   Deoxycytidine [extracellular space] + H+ [extracellular space] ⇌ Deoxycytidine [cytosol] + H+ [cytosol]
   Genes: HMPREF9990_RS04355

44. Fatty acid (dodecanoate) transport via facilitated irreversible diffusion
   laurate [extracellular space] ⇌ laurate [cytosol]

45. Gemcitabine (2,2-difluorodeoxycytidine) Purine nucleoside ABC transporter
   ATP [cytosol] + Gemcitabine [extracellular space] + H2O [cytosol] → ADP [cytosol] + Gemcitabine [cytosol] + H+ [cytosol] + phosphate [cytosol]

46. 2,2-Difluorodeoxyuridine export
   2,2-Difluorodeoxyuridine [cytosol] → 2,2-Difluorodeoxyuridine [extracellular space]

47. deoxyguanosine transport in via proton symport
   Deoxyguanosine [extracellular space] + H+ [extracellular space] → Deoxyguanosine [cytosol] + H+ [cytosol]
   Genes: HMPREF9990_RS04355

48. deoxyinosine transport in via proton symport
   Deoxyinosine [extracellular space] + H+ [extracellular space] → Deoxyinosine [cytosol] + H+ [cytosol]
   Genes: HMPREF9990_RS04355

49. Deoxyribose transport via ABC system
   ATP [cytosol] + 2-deoxy-D-ribose [extracellular space] + H2O [cytosol] → ADP [cytosol] + 2-deoxy-D-ribose [cytosol] + H+ [cytosol] + phosphate [cytosol]
   Genes: unknown genes and HMPREF9990_RS02450

50. d_Serine transport via proton symport
   H+ [extracellular space] + D-serine [extracellular space] ⇌ H+ [cytosol] + D-serine [cytosol]
   Genes: HMPREF9990_RS02845 or HMPREF9990_RS02250 or HMPREF9990_RS09695

51. deoxyuridine transport in via proton symport
   Deoxyuridine [extracellular space] + H+ [extracellular space] → Deoxyuridine [cytosol] + H+ [cytosol]
   Genes: HMPREF9990_RS04355

52. D-Lactate Transport via Proton Symport
   H+ [extracellular space] + D-lactate [extracellular space] ⇌ H+ [cytosol] + D-lactate [cytosol]

53. ethanol reversible transport via proton symport
   Ethanol [extracellular space] + H+ [extracellular space] ⇌ Ethanol [cytosol] + H+ [cytosol]

54. iron (II) transport via ABC system
   ATP [cytosol] + Fe2+ [extracellular space] + H2O [cytosol] → ADP [cytosol] + Fe2+ [cytosol] + H+ [cytosol] + phosphate [cytosol]
   Genes: HMPREF9990_RS02320

55. iron (III) transport via ABC system, EC 3.6.3.30
   ATP [cytosol] + Fe3+ [extracellular space] + H2O [cytosol] → ADP [cytosol] + Fe3+ [cytosol] + H+ [cytosol] + phosphate [cytosol]

56. Ferrichrome transport via ABC module
   ATP [cytosol] + Ferrichrome [extracellular space] + H2O [cytosol] → ADP [cytosol] + Ferrichrome [cytosol] + H+ [cytosol] + phosphate [cytosol]
   Genes: ((HMPREF9990_RS05485 or HMPREF9990_RS05480) and HMPREF9990_RS05490 and HMPREF9990_RS05495) or (HMPREF9990_RS04240 and HMPREF9990_RS04245)

57. iron (III) dicitrate transport via ABC system
   ATP [cytosol] + 2 Citrate [extracellular space] + Fe3+ [extracellular space] + H2O [cytosol] → ADP [cytosol] + 2 Citrate [cytosol] + Fe3+ [cytosol] + H+ [cytosol] + phosphate [cytosol]
   Genes: HMPREF9990_RS04855

58. Folate Transport by ABCa11
   ATP [cytosol] + Folate [cytosol] + H2O [cytosol] → ADP [cytosol] + Folate [extracellular space] + H+ [cytosol] + phosphate [cytosol]
   Genes: 979204.3.1657_26.peg or 979204.3.1658_27.peg or 979204.3.1659_27.peg

59. formate transport in via proton symport
   Formate [extracellular space] + H+ [extracellular space] ⇌ Formate [cytosol] + H+ [cytosol]
   Genes: HMPREF9990_RS02925

60. D-fructose transport via PEP:Pyr PTS
   D-Fructose [extracellular space] + Phosphoenolpyruvate [cytosol] → D-Fructose 1-phosphate [cytosol] + Pyruvate [cytosol]
   Genes: HMPREF9990_RS05265 and HMPREF9990_RS05265 and HMPREF9990_RS05265 and unknown gene and HMPREF9990_RS06905

61. Galactitol transport via PEP:Pyr PTS
   galactitol [extracellular space] + Phosphoenolpyruvate [cytosol] → Galactitol 1-phosphate [cytosol] + Pyruvate [cytosol]
   Genes: HMPREF9990_RS06905 and unknown genes

62. D-glucosamine transport via PEP:Pyr PTS
   D-Glucosamine [extracellular space] + Phosphoenolpyruvate [cytosol] → D-Glucosamine 6-phosphate [cytosol] + Pyruvate [cytosol]
   Genes: HMPREF9990_RS06905 and unknown gene

63. gbbtn[c] ABC transport
   ATP [cytosol] + gamma-butyrobetaine [extracellular space] + H2O [cytosol] → ADP [cytosol] + gamma-butyrobetaine [cytosol] + H+ [cytosol] + phosphate [cytosol]
   Genes: unknown gene and HMPREF9990_RS05415 and unknown gene

64. D-gluconate transport via proton symport, reversible
   D-gluconate [extracellular space] + H+ [extracellular space] ⇌ D-gluconate [cytosol] + H+ [cytosol]
   Genes: HMPREF9990_RS02645

65. D-glucose transport via ABC system, EC 3.6.3.17
   ATP [cytosol] + D-glucose [extracellular space] + H2O [cytosol] → ADP [cytosol] + D-glucose [cytosol] + H+ [cytosol] + phosphate [cytosol]
   Genes: HMPREF9990_RS08440

66. D-glucose transport via PEP:Pyr PTS
   D-glucose [extracellular space] + Phosphoenolpyruvate [cytosol] → D-Glucose 6-phosphate [cytosol] + Pyruvate [cytosol]
   Genes: (HMPREF9990_RS02380 and (HMPREF9990_RS02380 or HMPREF9990_RS08470) and HMPREF9990_RS02380) or (unknown gene and HMPREF9990_RS06905 and HMPREF9990_RS02380 and (HMPREF9990_RS02380 or HMPREF9990_RS08470) and HMPREF9990_RS02380)

67. L-glutamate transport via ABC system, EC 3.6.3.21
   ATP [cytosol] + L-glutamate [extracellular space] + H2O [cytosol] → ADP [cytosol] + L-glutamate [cytosol] + H+ [cytosol] + phosphate [cytosol]
   Genes: HMPREF9990_RS10310

68. L-glutamate transport via proton symport, reversible
   L-glutamate [extracellular space] + H+ [extracellular space] ⇌ L-glutamate [cytosol] + H+ [cytosol]
   Genes: HMPREF9990_RS03020

69. Glycyl-L-asparagine transport via ABC system
   ATP [cytosol] + Glycyl-L-asparagine [extracellular space] + H2O [cytosol] → ADP [cytosol] + Glycyl-L-asparagine [cytosol] + H+ [cytosol] + phosphate [cytosol]
   Genes: HMPREF9990_RS06310 or HMPREF9990_RS06300 or HMPREF9990_RS06305 or HMPREF9990_RS01215 or HMPREF9990_RS06315

70. Glycyl-L-aspartate transport via ABC system
   ATP [cytosol] + Glycyl-L-aspartate [extracellular space] + H2O [cytosol] → ADP [cytosol] + Glycyl-L-aspartate [cytosol] + H+ [cytosol] + phosphate [cytosol]
   Genes: HMPREF9990_RS06310 or HMPREF9990_RS06300 or HMPREF9990_RS06305 or HMPREF9990_RS01215 or HMPREF9990_RS06315

71. Glycine betaine transport via ABC system
   ATP [cytosol] + glycine betaine [extracellular space] + H2O [cytosol] → ADP [cytosol] + glycine betaine [cytosol] + H+ [cytosol] + phosphate [cytosol]
   Genes: (HMPREF9990_RS05415 and unknown genes or HMPREF9990_RS05415

72. Glycine betaine transport via proton symport, reversible
   glycine betaine [extracellular space] + H+ [extracellular space] ⇌ glycine betaine [cytosol] + H+ [cytosol]
   Genes: HMPREF9990_RS01460 or HMPREF9990_RS08085

73. glycerol-3-phosphate transport in via proton symport irreversible
   Glycerol 3-phosphate [extracellular space] + H+ [extracellular space] → Glycerol 3-phosphate [cytosol] + H+ [cytosol]
   Genes: HMPREF9990_RS02630

74. Gly-Cys ABC transporter
   ATP [cytosol] + Gly-Cys [extracellular space] + H2O [cytosol] → ADP [cytosol] + Gly-Cys [cytosol] + H+ [cytosol] + phosphate [cytosol]
   Genes: HMPREF9990_RS06310 or HMPREF9990_RS06300 or HMPREF9990_RS06305 or HMPREF9990_RS01215 or HMPREF9990_RS06315

75. Glycerol Transport via Channel
   Glycerol [cytosol] ⇌ Glycerol [extracellular space]
   Genes: HMPREF9990_RS07845

76. Glycyl-L-glutamine transport via ABC system
   ATP [cytosol] + Glycyl-L-glutamine [extracellular space] + H2O [cytosol] → ADP [cytosol] + Glycyl-L-glutamine [cytosol] + H+ [cytosol] + phosphate [cytosol]
   Genes: HMPREF9990_RS06310 or HMPREF9990_RS06300 or HMPREF9990_RS06305 or HMPREF9990_RS01215 or HMPREF9990_RS06315

77. Glycyl-L-glutamate transport via ABC system
   ATP [cytosol] + Glycyl-L-glutamate [extracellular space] + H2O [cytosol] → ADP [cytosol] + Glycyl-L-glutamate [cytosol] + H+ [cytosol] + phosphate [cytosol]
   Genes: HMPREF9990_RS06310 or HMPREF9990_RS06300 or HMPREF9990_RS06305 or HMPREF9990_RS01215 or HMPREF9990_RS06315

78. Transport of Glycylleucine by the Apical Pept1 Amino Acid Transporters
   Glycylleucine [extracellular space] + H+ [extracellular space] → Glycylleucine [cytosol] + H+ [cytosol]
   Genes: HMPREF9990_RS06310 or HMPREF9990_RS06300 or HMPREF9990_RS06305 or HMPREF9990_RS01215 or HMPREF9990_RS06315

79. Glycyl-L-methionine transport via ABC system
   ATP [cytosol] + Glycyl-L-methionine [extracellular space] + H2O [cytosol] → ADP [cytosol] + Glycyl-L-methionine [cytosol] + H+ [cytosol] + phosphate [cytosol]
   Genes: HMPREF9990_RS06310 or HMPREF9990_RS06300 or HMPREF9990_RS06305 or HMPREF9990_RS01215 or HMPREF9990_RS06315

80. Glycyl-L-phenylalanine transport via ABC system
   ATP [cytosol] + Glycylphenylalanine [extracellular space] + H2O [cytosol] → ADP [cytosol] + Glycylphenylalanine [cytosol] + H+ [cytosol] + phosphate [cytosol]
   Genes: HMPREF9990_RS06310 or HMPREF9990_RS06300 or HMPREF9990_RS06305 or HMPREF9990_RS01215 or HMPREF9990_RS06315

81. Glycyl-L-proline transport via ABC system
   ATP [cytosol] + Glycylproline [extracellular space] + H2O [cytosol] → ADP [cytosol] + Glycylproline [cytosol] + H+ [cytosol] + phosphate [cytosol]
   Genes: HMPREF9990_RS06310 or HMPREF9990_RS06300 or HMPREF9990_RS06305 or HMPREF9990_RS01215 or HMPREF9990_RS06315

82. Glycyl-L-tyrosine transport via ABC system
   ATP [cytosol] + Glycyl-L-tyrosine [extracellular space] + H2O [cytosol] → ADP [cytosol] + Glycyl-L-tyrosine [cytosol] + H+ [cytosol] + phosphate [cytosol]
   Genes: HMPREF9990_RS06310 or HMPREF9990_RS06300 or HMPREF9990_RS06305 or HMPREF9990_RS01215 or HMPREF9990_RS06315

83. Glycine Reversible Transport via Proton Symport
   Glycine [extracellular space] + H+ [extracellular space] ⇌ Glycine [cytosol] + H+ [cytosol]
   Genes: 979204.3.1855_7.peg or 979204.3.1973_7.peg or 979204.3.445_7.peg

84. H2O Transport via Diffusion
   H2O [extracellular space] ⇌ H2O [cytosol]

85. Heme transport via ABC system, EC 3.6.3.41
   ATP [cytosol] + H2O [cytosol] + Protoheme [extracellular space] → ADP [cytosol] + H+ [cytosol] + Protoheme [cytosol] + phosphate [cytosol]
   Genes: HMPREF9990_RS04245 and unknown gene and HMPREF9990_RS04240

86. Mercury (Hg+2) ABC transporter
   ATP [cytosol] + H2O [cytosol] + Hg2+ [cytosol] → ADP [cytosol] + H+ [cytosol] + Hg2+ [extracellular space] + phosphate [cytosol]
   Genes: HMPREF9990_RS00935

87. Transport of L-Histidine by Y+ Transporter
   L-histidine [cytosol] ⇌ L-histidine [extracellular space]
   Genes: 979204.3.1755_16.peg

88. Hydroxymethylpyrimidine transport via ABC
   4-Amino-5-hydroxymethyl-2-methylpyrimidine [extracellular space] + ATP [cytosol] + H2O [cytosol] → 4-Amino-5-hydroxymethyl-2-methylpyrimidine [cytosol] + ADP [cytosol] + H+ [cytosol] + phosphate [cytosol]
   Genes: 979204.3.1017_26.peg or 979204.3.1018_29.peg or 979204.3.1019_28.peg

89. L-isoleucine reversible transport via proton symport
   H+ [extracellular space] + L-isoleucine [extracellular space] ⇌ H+ [cytosol] + L-isoleucine [cytosol]
   Genes: HMPREF9990_RS08350 or HMPREF9990_RS01270 or HMPREF9990_RS05030

90. Transport of L-Isoleucine  via Sodium Symport
   L-isoleucine [extracellular space] + Sodium [extracellular space] → L-isoleucine [cytosol] + Sodium [cytosol]
   Genes: 979204.3.2188_27.peg

91. Indole-3-pyruvate decarboxylase, EC 4.1.1.43, 4.1.1.74
   H+ + Indolepyruvate ⇌ CO2 + indol-3-ylacetaldehyde  (cytosol)
   Genes: HMPREF9990_RS01785

92. Inosine Transport in via Proton Symport, Reversible
   H+ [extracellular space] + Inosine [extracellular space] ⇌ H+ [cytosol] + Inosine [cytosol]
   Genes: HMPREF9990_RS04355

93. Lactose transport via PEP:Pyr PTS, EC 2.8.3.1
   Lactose [extracellular space] + Phosphoenolpyruvate [cytosol] → Lactose 6-phosphate [cytosol] + Pyruvate [cytosol]
   Genes: HMPREF9990_RS03860

94. L-leucine reversible transport via proton symport
   H+ [extracellular space] + L-leucine [extracellular space] ⇌ H+ [cytosol] + L-leucine [cytosol]
   Genes: HMPREF9990_RS08350 or HMPREF9990_RS01270 or HMPREF9990_RS05030

95. Transport of L-Leucine via Sodium Symport
   L-leucine [extracellular space] + Sodium [extracellular space] → L-leucine [cytosol] + Sodium [cytosol]
   Genes: 979204.3.2188_27.peg

96. L-lysine transport out via proton antiport (cytoplasm to extracellular)
   H+ [extracellular space] + L-lysine [cytosol] → H+ [cytosol] + L-lysine [extracellular space]
   Genes: HMPREF9990_RS06675

97. L-Lactate Reversible Transport via Proton Symport
   H+ [extracellular space] + L-lactate [extracellular space] ⇌ H+ [cytosol] + L-lactate [cytosol]
   Genes: HMPREF9990_RS03095

98. na1[c]/malate symporter
   L-malate [extracellular space] + Sodium [extracellular space] ⇌ L-malate [cytosol] + Sodium [cytosol]
   Genes: HMPREF9990_RS01430

99. L-malate reversible transport via proton symport
   H+ [extracellular space] + L-malate [extracellular space] ⇌ H+ [cytosol] + L-malate [cytosol]
   Genes: HMPREF9990_RS01430

100. maltose transport via ABC system, EC 3.6.3.19
   ATP [cytosol] + H2O [cytosol] + Maltose [extracellular space] → ADP [cytosol] + H+ [cytosol] + Maltose [cytosol] + phosphate [cytosol]
   Genes: HMPREF9990_RS08440

101. maltose transport via PEP:Pyr PTS
   Maltose [extracellular space] + Phosphoenolpyruvate [cytosol] → Maltose 6-phosphate [cytosol] + Pyruvate [cytosol]
   Genes: unknown gene and HMPREF9990_RS06905 and unknown genes

102. mannose transport via ABC transporter
   ATP [cytosol] + H2O [cytosol] + D-Mannose [extracellular space] → ADP [cytosol] + H+ [cytosol] + D-Mannose [cytosol] + phosphate [cytosol]

103. D-mannose transport via PEP:Pyr PTS
   D-Mannose [extracellular space] + Phosphoenolpyruvate [cytosol] → D-Mannose 6-phosphate [cytosol] + Pyruvate [cytosol]
   Genes: unknown gene and HMPREF9990_RS01710 and HMPREF9990_RS06905 and HMPREF9990_RS01710 and HMPREF9990_RS01710

104. L-methionyl-L-alanine transport via ABC system
   ATP [cytosol] + H2O [cytosol] + L-methionyl-L-alanine [extracellular space] → ADP [cytosol] + H+ [cytosol] + L-methionyl-L-alanine [cytosol] + phosphate [cytosol]
   Genes: HMPREF9990_RS06310 or HMPREF9990_RS06300 or HMPREF9990_RS06305 or HMPREF9990_RS01215 or HMPREF9990_RS06315

105. D-methionine transport via ABC system
   ATP [cytosol] + H2O [cytosol] + D-Methionine [extracellular space] → ADP [cytosol] + H+ [cytosol] + D-Methionine [cytosol] + phosphate [cytosol]
   Genes: unknown gene and (HMPREF9990_RS00140 or HMPREF9990_RS05955) and (HMPREF9990_RS00145 or HMPREF9990_RS05950)

106. L-methionine S-oxide transport via ABC system
   ATP [cytosol] + H2O [cytosol] + L-Methionine Sulfoxide [extracellular space] → ADP [cytosol] + H+ [cytosol] + L-Methionine Sulfoxide [cytosol] + phosphate [cytosol]
   Genes: unknown gene and (HMPREF9990_RS05955 or HMPREF9990_RS00140) and (HMPREF9990_RS05950 or HMPREF9990_RS00145)

107. L-methionine R-oxide transport via ABC system
   ATP [cytosol] + H2O [cytosol] + L-methionine-R-sulfoxide [extracellular space] → ADP [cytosol] + H+ [cytosol] + L-methionine-R-sulfoxide [cytosol] + phosphate [cytosol]
   Genes: unknown gene and (HMPREF9990_RS00145 or HMPREF9990_RS05950) and (HMPREF9990_RS00140 or HMPREF9990_RS05955)

108. L-methionine transport via ABC system
   ATP [cytosol] + H2O [cytosol] + L-methionine [extracellular space] → ADP [cytosol] + H+ [cytosol] + L-methionine [cytosol] + phosphate [cytosol]
   Genes: 979204.3.1218_25.peg or 979204.3.1219_24.peg or 979204.3.1220_23.peg or 979204.3.2423_23.peg or 979204.3.2425_25.peg

109. L-methionine reversible transport via proton symport
   H+ [extracellular space] + L-methionine [extracellular space] ⇌ H+ [cytosol] + L-methionine [cytosol]
   Genes: 979204.3.1763.peg

110. Menaquinone Secretion/ Uptake (Menaquinone 8)
   Menaquinone 8 [cytosol] ⇌ Menaquinone 8 [extracellular space]

111. mannitol transport via PEP:Pyr PTS
   D-Mannitol [extracellular space] + Phosphoenolpyruvate [cytosol] → D-Mannitol 1-phosphate [cytosol] + Pyruvate [cytosol]
   Genes: HMPREF9990_RS06905 and unknown genes

112. manganese transport via ABC system, EC 3.6.3.35
   ATP [cytosol] + H2O [cytosol] + Mn2+ [extracellular space] → ADP [cytosol] + H+ [cytosol] + Mn2+ [cytosol] + phosphate [cytosol]
   Genes: HMPREF9990_RS04955 and unknown gene and HMPREF9990_RS04950 and HMPREF9990_RS04960

113. manganese transport in via proton symport
   H+ [extracellular space] + Mn2+ [extracellular space] → H+ [cytosol] + Mn2+ [cytosol]
   Genes: HMPREF9990_RS07010

114. Menaquinone 7 secretion
   Menaquinone 7 [cytosol] → Menaquinone 7 [extracellular space]

115. Nicotinic acid transport by proton symport reversible
   H+ [cytosol] + Nicotinate [cytosol] ⇌ H+ [extracellular space] + Nicotinate [extracellular space]

116. sodium transport out via proton antiport
   H+ [extracellular space] + Sodium [cytosol] → H+ [cytosol] + Sodium [extracellular space]
   Genes: HMPREF9990_RS02550 or (HMPREF9990_RS04945 or HMPREF9990_RS06390) or ((HMPREF9990_RS04945 or HMPREF9990_RS06390) and HMPREF9990_RS03430)

117. Uptake of Nicotinamide Acid
   Nicotinamide [extracellular space] → Nicotinamide [cytosol]

118. Transport of Ammonium ion, EC 3.2.1.18
   Ammonium [extracellular space] ⇌ Ammonium [cytosol]

119. nitrate transport in via nitrite antiport
   Nitrite [cytosol] + Nitrate [extracellular space] → Nitrite [extracellular space] + Nitrate [cytosol]
   Genes: 979204.3.1822_9.peg

120. O2 transport in via diffusion
   O2 [extracellular space] → O2 [cytosol]

121. Octadecanoate transport via proton symport
   H+ [extracellular space] + octadecanoate (n-C18:0) [extracellular space] → H+ [cytosol] + octadecanoate (n-C18:0) [cytosol]

122. Oxalate secretion by diffusion
   oxalate(2-) [cytosol] → oxalate(2-) [extracellular space]

123. Lead (Pb+2) ABC transporter
   ATP [cytosol] + H2O [cytosol] + Lead [cytosol] → ADP [cytosol] + H+ [cytosol] + Lead [extracellular space] + phosphate [cytosol]
   Genes: HMPREF9990_RS00935

124. pimelate transport via diffusion, reversible
   Pimelate [extracellular space] ⇌ Pimelate [cytosol]

125. phosphate transport via ABC system, EC 3.6.3.27
   ATP [cytosol] + H2O [cytosol] + phosphate [extracellular space] → ADP [cytosol] + H+ [cytosol] + 2 phosphate [cytosol]
   Genes: HMPREF9990_RS08260 and HMPREF9990_RS08265 and HMPREF9990_RS08255 and HMPREF9990_RS08270

126. Transport of Orthophosphate, EC 3.2.1.18
   H+ [extracellular space] + phosphate [extracellular space] ⇌ H+ [cytosol] + phosphate [cytosol]
   Genes: HMPREF9990_RS05075

127. Pantothenate sodium symporter
   Sodium [extracellular space] + (R)-Pantothenate [extracellular space] → Sodium [cytosol] + (R)-Pantothenate [cytosol]
   Genes: 979204.3.67_1.peg

128. Diphosphate export via proton symport
   H+ [cytosol] + Diphosphate [cytosol] → H+ [extracellular space] + Diphosphate [extracellular space]
   Genes: HMPREF9990_RS05075

129. Transport of Proline via Pat4
   L-proline [extracellular space] ⇌ L-proline [cytosol]
   Genes: HMPREF9990_RS04660

130. L proline transport in via proton symport
   H+ [extracellular space] + L-proline [extracellular space] → H+ [cytosol] + L-proline [cytosol]
   Genes: HMPREF9990_RS04660

131. Na+/Proline-L Symporter
   Sodium [extracellular space] + L-proline [extracellular space] → Sodium [cytosol] + L-proline [cytosol]
   Genes: HMPREF9990_RS11710

132. Putrescine-ABC transport, EC 3.6.3.31
   ATP [cytosol] + H2O [cytosol] + Putrescine [extracellular space] → ADP [cytosol] + H+ [cytosol] + phosphate [cytosol] + Putrescine [cytosol]
   Genes: unknown gene and HMPREF9990_RS06995 and unknown gene and HMPREF9990_RS06990 and HMPREF9990_RS06980 and HMPREF9990_RS06985 and unknown gene

133. Pyridoxal transport via ECF transporter
   ATP [cytosol] + H2O [cytosol] + Pyridoxal [extracellular space] → ADP [cytosol] + H+ [cytosol] + phosphate [cytosol] + Pyridoxal [cytosol]

134. riboflavin transport in via proton symport reversible
   H+ [extracellular space] + Riboflavin [extracellular space] ⇌ H+ [cytosol] + Riboflavin [cytosol]
   Genes: HMPREF9990_RS08740

135. Riboflavin Transport (ATP Dependent)
   ATP [cytosol] + H2O [cytosol] + Riboflavin [extracellular space] → ADP [cytosol] + H+ [cytosol] + phosphate [cytosol] + Riboflavin [cytosol]
   Genes: 979204.3.640.peg

136. salicin transport via PEP:Pyr PTS
   Phosphoenolpyruvate [cytosol] + Salicin [extracellular space] → Pyruvate [cytosol] + Salicin 6-phosphate [cytosol]
   Genes: unknown genes and HMPREF9990_RS06905 and unknown gene

137. D sorbitol transport via PEPPyr PTS
   Phosphoenolpyruvate [cytosol] + D-glucitol [extracellular space] → Pyruvate [cytosol] + D-Sorbitol 6-phosphate [cytosol]
   Genes: HMPREF9990_RS06905 and unknown genes

138. L-serine reversible transport via proton symport
   H+ [extracellular space] + L-serine [extracellular space] ⇌ H+ [cytosol] + L-serine [cytosol]
   Genes: HMPREF9990_RS02845 or HMPREF9990_RS02250 or HMPREF9990_RS09695

139. Siroheme transport via ABC system
   ATP [cytosol] + H2O [cytosol] + Siroheme [extracellular space] → ADP [cytosol] + H+ [cytosol] + phosphate [cytosol] + Siroheme [cytosol]

140. sulfate transport in via proton symport
   H+ [extracellular space] + sulfate [extracellular space] ⇌ H+ [cytosol] + sulfate [cytosol]
   Genes: HMPREF9990_RS12125

141. spermidine transport via ABC system, EC 3.6.3.31
   ATP [cytosol] + H2O [cytosol] + Spermidine [extracellular space] → ADP [cytosol] + H+ [cytosol] + phosphate [cytosol] + Spermidine [cytosol]
   Genes: unknown gene and HMPREF9990_RS06995 and unknown genes and HMPREF9990_RS06985 and HMPREF9990_RS06980 and HMPREF9990_RS06990

142. succinate transport via proton symport
   H+ [extracellular space] + Succinate [extracellular space] ⇌ H+ [cytosol] + Succinate [cytosol]

143. sucrose transport via PEP:Pyr PTS, EC 2.7.1.69
   Phosphoenolpyruvate [cytosol] + Sucrose [extracellular space] → Pyruvate [cytosol] + Sucrose 6-phosphate [cytosol]
   Genes: unknown gene and HMPREF9990_RS03045 and HMPREF9990_RS06905 and HMPREF9990_RS03045

144. Thymidine Transport in via Proton Symport Reversible
   H+ [extracellular space] + Thymidine [extracellular space] ⇌ H+ [cytosol] + Thymidine [cytosol]
   Genes: HMPREF9990_RS04355

145. thiamine transport via ABC system
   ATP [cytosol] + H2O [cytosol] + Thiamin [extracellular space] → ADP [cytosol] + H+ [cytosol] + phosphate [cytosol] + Thiamin [cytosol]
   Genes: 979204.3.2155_23.peg

146. L-threonine reversible transport via proton symport
   H+ [extracellular space] + L-threonine [extracellular space] ⇌ H+ [cytosol] + L-threonine [cytosol]

147. trehalose transport via PEP:Pyr PTS, EC 2.7.1.69
   Phosphoenolpyruvate [cytosol] + Trehalose [extracellular space] → Pyruvate [cytosol] + alpha,alpha-Trehalose 6-phosphate [cytosol]
   Genes: HMPREF9990_RS06905 and unknown genes

148. Tetradecanoate transport via proton symport
   H+ [extracellular space] + tetradecanoate (n-C14:0) [extracellular space] → H+ [cytosol] + tetradecanoate (n-C14:0) [cytosol]

149. uracil transport in via proton symport
   H+ [extracellular space] + uracil [extracellular space] → H+ [cytosol] + uracil [cytosol]
   Genes: HMPREF9990_RS07355

150. Urea Transport via Facilitate Diffusion
   Urea [extracellular space] ⇌ Urea [cytosol]
   Genes: HMPREF9990_RS03495

151. Uridine Transport in via Proton Symport Reversible
   H+ [extracellular space] + Uridine [extracellular space] ⇌ H+ [cytosol] + Uridine [cytosol]
   Genes: HMPREF9990_RS04355

152. L-valine reversible transport via proton symport
   H+ [extracellular space] + L-valine [extracellular space] ⇌ H+ [cytosol] + L-valine [cytosol]
   Genes: HMPREF9990_RS08350 or HMPREF9990_RS01270 or HMPREF9990_RS05030

153. L-Valine Transport in via Sodium Symport
   Sodium [extracellular space] + L-valine [extracellular space] → Sodium [cytosol] + L-valine [cytosol]
   Genes: 979204.3.2188_27.peg

154. xanthine transport in via proton symport
   H+ [extracellular space] + Xanthine [extracellular space] → H+ [cytosol] + Xanthine [cytosol]
   Genes: 979204.3.2401.peg

155. zinc transport via ABC system, EC 3.6.3.5
   ATP [cytosol] + H2O [cytosol] + Zinc [extracellular space] → ADP [cytosol] + H+ [cytosol] + phosphate [cytosol] + Zinc [cytosol]
   Genes: HMPREF9990_RS09065 and HMPREF9990_RS09060 and (HMPREF9990_RS01155 or HMPREF9990_RS02535)

156. Major Facilitator (Mfs) Tcdb:2.A.18.6.3
   L-glutamate [extracellular space] + Sodium [extracellular space] → L-glutamate [cytosol] + Sodium [cytosol]
   Genes: HMPREF9990_RS03195

157. Y+Lat2 Utilized Transport
   L-arginine [extracellular space] + Ornithine [cytosol] ⇌ L-arginine [cytosol] + Ornithine [extracellular space]
   Genes: 979204.3.2084.peg or 979204.3.2178.peg

158. Major Facilitator(MFS) TCDB:2.A.1.14.6
   Chloride [extracellular space] ⇌ Chloride [cytosol]

159. 7-Aminoclonazepam transport, reversible, hypothetical reaction
   7-Aminoclonazepam [extracellular space] ⇌ 7-Aminoclonazepam [cytosol]

160. 7-Amino Nitrozepam transport, reversible, hypothetical reaction
   7-Amino Nitrozepam [extracellular space] ⇌ 7-Amino Nitrozepam [cytosol]

161. Chloramphenicol transport, reversible, hypothetical reaction
   Chloramphenicol [extracellular space] ⇌ Chloramphenicol [cytosol]

162. Clonazepam transport, reversible, hypothetical reaction
   Clonazepam [extracellular space] ⇌ Clonazepam [cytosol]

163. Nitrosochloramphenicol transport, reversible, hypothetical reaction
   Nitrosochloramphenicol [extracellular space] ⇌ Nitrosochloramphenicol [cytosol]

164. Nitrazepam transport, reversible, hypothetical reaction
   Nitrazepam, Benzalin, Neozepam [extracellular space] ⇌ Nitrazepam, Benzalin, Neozepam [cytosol]

165. Copper transport via ABC system, EC 3.6.3.4
   ATP [cytosol] + Cu2+ [extracellular space] + H2O [cytosol] → ADP [cytosol] + Cu2+ [cytosol] + H+ [cytosol] + phosphate [cytosol]
   Genes: HMPREF9990_RS02295 or HMPREF9990_RS00935

166. Copper export via ATPase, EC 3.6.3, 3.6.3.4
   ATP [cytosol] + Cu2+ [cytosol] + H2O [cytosol] → ADP [cytosol] + Cu2+ [extracellular space] + H+ [cytosol] + phosphate [cytosol]
   Genes: HMPREF9990_RS00935 or HMPREF9990_RS02295

167. potassium transport via uniport reversible (facilitated diffusion)
   potassium [extracellular space] ⇌ potassium [cytosol]

168. potassium proton antiporter irreversible
   H+ [extracellular space] + potassium [cytosol] → H+ [cytosol] + potassium [extracellular space]
   Genes: HMPREF9990_RS06925

169. ammonium transport out via K+ antiport
   potassium [cytosol] + Ammonium [extracellular space] → potassium [extracellular space] + Ammonium [cytosol]
   Genes: HMPREF9990_RS11465

170. magnesium transport via ABC system, EC 3.6.3.2
   ATP [cytosol] + H2O [cytosol] + magnesium [extracellular space] → ADP [cytosol] + H+ [cytosol] + magnesium [cytosol] + phosphate [cytosol]

171. magnesium transport in/out via permease (no H+)
   magnesium [cytosol] ⇌ magnesium [extracellular space]
   Genes: HMPREF9990_RS03185 or HMPREF9990_RS03050

172. D-ribose transport out via ABC system
   ATP [cytosol] + H2O [cytosol] + D-ribose [cytosol] → ADP [cytosol] + H+ [cytosol] + phosphate [cytosol] + D-ribose [extracellular space]
   Genes: unknown genes and HMPREF9990_RS02450 and unknown gene

173. D-ribose transport via ABC system, EC 3.6.3.17
   ATP [cytosol] + H2O [cytosol] + D-ribose [extracellular space] → ADP [cytosol] + H+ [cytosol] + phosphate [cytosol] + D-ribose [cytosol]
   Genes: unknown genes and HMPREF9990_RS02450 and unknown gene) or HMPREF9990_RS02445

Genes: HMPREF9990_RS09835, HMPREF9990_RS06905, HMPREF9990_RS04355, 979204.3.1445_55.peg, 979204.3.1562_55.peg, HMPREF9990_RS01430, HMPREF9990_RS06310, HMPREF9990_RS06300, HMPREF9990_RS06305, HMPREF9990_RS01215, HMPREF9990_RS06315, 979204.3.445.peg, 979204.3.1855.peg, 979204.3.1973.peg, HMPREF9990_RS08120, HMPREF9990_RS08440, HMPREF9990_RS05415, HMPREF9990_RS08085, HMPREF9990_RS01460, HMPREF9990_RS00970, HMPREF9990_RS04595, HMPREF9990_RS03020, 979204.3.1717_16.peg, HMPREF9990_RS00935, HMPREF9990_RS01295, HMPREF9990_RS02780, HMPREF9990_RS02795, HMPREF9990_RS01310, HMPREF9990_RS01305, HMPREF9990_RS02790, HMPREF9990_RS02785, HMPREF9990_RS01300, HMPREF9990_RS05420, HMPREF9990_RS02090, HMPREF9990_RS03050, HMPREF9990_RS03185, HMPREF9990_RS02295, HMPREF9990_RS02250, HMPREF9990_RS02845, HMPREF9990_RS09695, HMPREF9990_RS02450, HMPREF9990_RS02320, HMPREF9990_RS05485, HMPREF9990_RS05480, HMPREF9990_RS05490, HMPREF9990_RS05495, HMPREF9990_RS04240, HMPREF9990_RS04245, HMPREF9990_RS04855, 979204.3.1657_26.peg, 979204.3.1658_27.peg, 979204.3.1659_27.peg, HMPREF9990_RS02925, HMPREF9990_RS05265, HMPREF9990_RS02645, HMPREF9990_RS02380, HMPREF9990_RS08470, HMPREF9990_RS10310, HMPREF9990_RS02630, HMPREF9990_RS07845, 979204.3.1855_7.peg, 979204.3.1973_7.peg, 979204.3.445_7.peg, 979204.3.1755_16.peg, 979204.3.1017_26.peg, 979204.3.1018_29.peg, 979204.3.1019_28.peg, HMPREF9990_RS08350, HMPREF9990_RS01270, HMPREF9990_RS05030, 979204.3.2188_27.peg, HMPREF9990_RS01785, HMPREF9990_RS06925, HMPREF9990_RS03860, HMPREF9990_RS06675, HMPREF9990_RS03095, HMPREF9990_RS01710, HMPREF9990_RS00140, HMPREF9990_RS05955, HMPREF9990_RS00145, HMPREF9990_RS05950, 979204.3.1218_25.peg, 979204.3.1219_24.peg, 979204.3.1220_23.peg, 979204.3.2423_23.peg, 979204.3.2425_25.peg, 979204.3.1763.peg, HMPREF9990_RS04955, HMPREF9990_RS04950, HMPREF9990_RS04960, HMPREF9990_RS07010, HMPREF9990_RS02550, HMPREF9990_RS04945, HMPREF9990_RS06390, HMPREF9990_RS03430, HMPREF9990_RS11465, 979204.3.1822_9.peg, HMPREF9990_RS08260, HMPREF9990_RS08265, HMPREF9990_RS08255, HMPREF9990_RS08270, HMPREF9990_RS05075, 979204.3.67_1.peg, HMPREF9990_RS04660, HMPREF9990_RS11710, HMPREF9990_RS06995, HMPREF9990_RS06990, HMPREF9990_RS06980, HMPREF9990_RS06985, HMPREF9990_RS08740, 979204.3.640.peg, HMPREF9990_RS02445, HMPREF9990_RS12125, HMPREF9990_RS03045, 979204.3.2155_23.peg, HMPREF9990_RS07355, HMPREF9990_RS03495, 979204.3.2401.peg, HMPREF9990_RS09065, HMPREF9990_RS09060, HMPREF9990_RS01155, HMPREF9990_RS02535, HMPREF9990_RS03195, 979204.3.2084.peg, 979204.3.2178.peg